The Consensus Genome-Scale Metabolic Model of Yeast (hongzhonglu/digital_cell_course): Valine, leucine and isoleucine metabolism
Organism: Saccharomyces cerevisiae S288C
21 reactions and 11 genes.

1. 2-aceto-2-hydroxybutanoate synthase (r_0016), EC 2.2.1.6
   2-oxobutanoate + H+ + pyruvate → (S)-2-acetyl-2-hydroxybutanoate + carbon dioxide  (mitochondrion)
   Genes: (ILV6 and ILV2) or ILV2
   Evidence: PMID 8972574

2. ketol-acid reductoisomerase (2-aceto-2-hydroxybutanoate) (r_0669), EC 1.1.1.86
   (S)-2-acetyl-2-hydroxybutanoate + H+ + NADPH → (2R,3R)-2,3-dihydroxy-3-methylpentanoate + NADP(+)  (mitochondrion)
   Genes: ILV5
   Evidence: PMID 3027658

3. dihydroxy-acid dehydratase (2,3-dihydroxy-3-methylpentanoate) (r_0353), EC 4.2.1.9
   (2R,3R)-2,3-dihydroxy-3-methylpentanoate → (S)-3-methyl-2-oxopentanoate + H2O  (mitochondrion)
   Genes: ILV3
   Evidence: PMID 14576278

4. isoleucine transaminase (r_0664), EC 2.6.1.42
   2-oxoglutarate + L-isoleucine ⇌ (S)-3-methyl-2-oxopentanoate + L-glutamate  (mitochondrion)
   Genes: BAT1
   Evidence: PMID 8798704

5. leucine transaminase (r_0700), EC 2.6.1.42
   2-oxoglutarate + L-leucine ⇌ 4-methyl-2-oxopentanoate + L-glutamate  (mitochondrion)
   Genes: BAT1
   Evidence: PMID 8798704

6. valine transaminase, mitochondiral (r_1088), EC 2.6.1.42
   2-oxoglutarate + L-valine ⇌ 3-methyl-2-oxobutanoate + L-glutamate  (mitochondrion)
   Genes: BAT1
   Evidence: PMID 9748245

7. 2-isopropylmalate synthase (r_0025), EC 2.3.3.13
   3-methyl-2-oxobutanoate + acetyl-CoA + H2O → 2-isopropylmalate + coenzyme A + H+  (mitochondrion)
   Genes: LEU4
   Evidence: PMID 6090272

8. 2-oxo-4-methyl-3-carboxypentanoate decarboxylation (r_0030), EC 2.6.1.42
   (2S)-2-isopropyl-3-oxosuccinate + H+ → 4-methyl-2-oxopentanoate + carbon dioxide  (mitochondrion)

9. 3-isopropylmalate dehydratase (r_0060), EC 4.2.1.33
   (2R,3S)-3-isopropylmalate ⇌ 2-isopropylmaleic acid + H2O  (cytoplasm)
   Genes: LEU1
   Evidence: PMID 3071717

10. 2-isopropylmalate hydratase (r_0023), EC 4.2.1.33
   2-isopropylmaleic acid + H2O ⇌ 2-isopropylmalate  (cytoplasm)
   Genes: LEU1
   Evidence: PMID 3071717

11. 3-isopropylmalate dehydrogenase (r_0061), EC 1.1.1.85
   (2R,3S)-3-isopropylmalate + NAD → (2S)-2-isopropyl-3-oxosuccinate + H+ + NADH  (cytoplasm)
   Genes: LEU2
   Evidence: PMID 6297759

12. 2-oxo-4-methyl-3-carboxypentanoate decarboxylation (r_0029), EC 2.6.1.42
   (2S)-2-isopropyl-3-oxosuccinate + H+ → 4-methyl-2-oxopentanoate + carbon dioxide  (cytoplasm)

13. leucine transaminase (r_0699), EC 2.6.1.42
   2-oxoglutarate + L-leucine ⇌ 4-methyl-2-oxopentanoate + L-glutamate  (cytoplasm)
   Genes: BAT2
   Evidence: PMID 9748245

14. isoleucine transaminase (r_0663), EC 2.6.1.42
   2-oxoglutarate + L-isoleucine ⇌ (S)-3-methyl-2-oxopentanoate + L-glutamate  (cytoplasm)
   Genes: BAT2
   Evidence: PMID 8798704

15. acetolactate synthase (r_0097), EC 2.2.1.6
   H+ + 2 pyruvate → 2-acetyllactic acid + carbon dioxide  (mitochondrion)
   Genes: (ILV6 and ILV2) or ILV2
   Evidence: PMID 8972574

16. acetohydroxy acid isomeroreductase (r_0096), EC 1.1.1.86
   2-acetyllactic acid + H+ + NADPH → (R)-2,3-dihydroxy-3-methylbutanoate + NADP(+)  (mitochondrion)
   Genes: ILV5
   Evidence: PMID 8972574

17. dihydroxy-acid dehydratase (2,3-dihydroxy-3-methylbutanoate) (r_0352), EC 4.2.1.9
   (R)-2,3-dihydroxy-3-methylbutanoate → 3-methyl-2-oxobutanoate + H2O  (mitochondrion)
   Genes: ILV3
   Evidence: PMID 14576278

18. 3-Hydroxy-2-methylpropanoyl-CoA hydrolase (r_4223), EC 3.1.2.4
   H2O + 3-hydroxy-2-methylpropanoyl-CoA → coenzyme A + H+ + 3-hydroxy-2-methylpropanoate  (mitochondrion)
   Genes: EHD3
   Note: added after new annotation (PR #142) | rxnDirection curated (PR #227)

19. (S)-Methylmalonate semialdehyde:NAD+ oxidoreductase (r_4298), EC 1.2.1.3
   H2O + NAD + (S)-Methylmalonate semialdehyde ⇌ 2 H+ + NADH + Methylmalonate  (cytoplasm)
   Genes: HFD1
   Note: added after new annotation (PR #142)

20. (2R,3S)-3-methylmalate:NAD+ oxidoreductase (r_4581), EC 1.1.1.-, 1.1.1.85
   NAD + (2R,3S)-3-methylmalate → 2-oxobutanoate + carbon dioxide + NADH  (cytoplasm)
   Note: metabolites observed in metabolomics data (PR #156)

21. (S)-3-hydroxyisobutyryl-CoA hydrolase (r_4762), EC 3.1.2.4
   H2O + 3-hydroxyisobutyryl-CoA ⇌ coenzyme A + H+ + 3-hydroxyisobutyrate  (mitochondrion)
   Genes: EHD3
   Note: New rxns from databases curation (PR #304)